Fatty Acid Metabolism in Neisseria bacilliformis ATCC BAA 1200
Subsystem of EMBL GEMs Neisseria bacilliformis ATCC BAA 1200, a genome-scale metabolic model of Neisseria bacilliformis ATCC BAA 1200. It holds 3 reactions.
The model file names no subsystems; reactions are grouped by the subsystem or pathway that their identifiers have in BiGG, VMH, KEGG or MetaCyc, so a group may be only a fragment of its pathway.

1. FAO10
   ATP + 9 CoA + 7 FAD + 8 H2O + 8 NAD+ + Octadecenoate (n-C18:1) => 9 Acetyl-CoA + AMP + 7 FADH2 + 8 H+ + 8 NADH + Diphosphate  (cytosol)

2. Fatty acid oxidation (octadecanoate)
   ATP + 9 CoA + 8 FAD + 8 H2O + 8 NAD+ + Octadecanoate (n-C18:0) => 9 Acetyl-CoA + AMP + 8 FADH2 + 8 H+ + 8 NADH + Diphosphate  (cytosol)

3. PLCD
   H2O + Phosphatidyl 1D myo inositol => 1,2-Diacyl-sn-glycerol (dihexadecanoyl, n-C16:0) + H+ + 1D-myo-Inositol 1-phosphate  (cytosol)